Exchange/demand reaction in Enterococcus faecalis B1327
Subsystem of AGORA2 Enterococcus faecalis B1327, a genome-scale metabolic model of Enterococcus faecalis B1327, version 2.01. It holds 180 reactions and 126 genes.

1. Demand for ATP, Cytosolic (DM_atp_c_)
   ATP + H2O => ADP + H+ + phosphate  (cytosol)

2. DNA replication (dreplication)
   => DNA replication  (cytosol)
   Genes: QAI_RS10360 and unknown gene and QAI_RS10275 and QAI_RS17815 and QAI_RS10720 and QAI_RS18855 and QAI_RS18835 and QAI_RS07890 and QAI_RS17680 and unknown gene and QAI_RS10880 and QAI_RS18830 and QAI_RS06360 and QAI_RS10725 and QAI_RS14430 and QAI_RS10355 and QAI_RS10415 and (QAI_RS20110 or QAI_RS18865 or QAI_RS05255 or QAI_RS20315 or QAI_RS20810 or QAI_RS20190 or QAI_RS05205) and (QAI_RS09095 or QAI_RS13175 or QAI_RS07100) and QAI_RS06355 and QAI_RS18850 and QAI_RS15735 and QAI_RS15825

3. Protein biosynthesis (pbiosynthesis)
   => Protein biosynthesis  (cytosol)
   Genes: QAI_RS18285 and QAI_RS19655 and QAI_RS17805 and QAI_RS18870 and QAI_RS19610 and QAI_RS06375 and QAI_RS19625 and (QAI_RS05700 or QAI_RS15595 or QAI_RS18160 or QAI_RS16190) and QAI_RS19630 and QAI_RS15525 and QAI_RS06370 and QAI_RS07330 and QAI_RS14085 and QAI_RS08310 and QAI_RS19845 and QAI_RS19540 and QAI_RS19645 and QAI_RS18860 and QAI_RS19695 and QAI_RS08305 and QAI_RS19870 and QAI_RS08580 and QAI_RS19605 and (QAI_RS05470 or QAI_RS07910 or QAI_RS05690) and QAI_RS14555 and (QAI_RS15360 or QAI_RS13655) and QAI_RS07525 and QAI_RS19620 and QAI_RS12385 and QAI_RS16200 and QAI_RS17555 and QAI_RS09595 and QAI_RS07255 and QAI_RS19035 and QAI_RS06380 and QAI_RS19545 and QAI_RS19660 and QAI_RS17530 and QAI_RS11100 and QAI_RS14285 and QAI_RS19650 and (QAI_RS18155 or QAI_RS19640 or QAI_RS05685) and (QAI_RS19275 or QAI_RS18610) and QAI_RS19585 and QAI_RS12050 and QAI_RS19670 and QAI_RS19690 and QAI_RS19700 and QAI_RS15535 and QAI_RS18280 and QAI_RS07260 and QAI_RS19025 and QAI_RS19580 and (QAI_RS11310 or QAI_RS05920) and QAI_RS19590 and QAI_RS17770 and QAI_RS18825 and QAI_RS19710 and QAI_RS19615 and QAI_RS16565 and QAI_RS19595 and QAI_RS14245 and QAI_RS18880 and QAI_RS19600 and QAI_RS14210 and QAI_RS19570 and QAI_RS12390 and QAI_RS19635 and QAI_RS07515 and QAI_RS14415 and QAI_RS06730 and unknown gene and QAI_RS15530 and QAI_RS07685 and QAI_RS19575 and QAI_RS14240 and QAI_RS19665

4. RNA transcription (rtranscription)
   => RNA transcription  (cytosol)
   Genes: QAI_RS09045 and unknown genes and QAI_RS08690 and QAI_RS12055 and QAI_RS18820 and QAI_RS19705 and QAI_RS10280 and QAI_RS10450 and QAI_RS18310 and QAI_RS18315 and QAI_RS08685 and QAI_RS17685

Boundary reactions, cytosol, leaves the system: 2-(Hydroxymethyl)phenol; 4-Hydroxy-benzyl alcohol; 5-deoxyribose; 5-Methylthio-D-ribose; glycolaldehyde; Hydroquinone; Sodium; teichuronic acid (GlcA + GalNac, 45 repeating unit).

Boundary reactions, cytosol, both ways: 4,5-dihydroxy-2,3-pentanedione; Produced biomass; Peptidoglycan polymer (n-1 subunits).

Boundary reactions, extracellular space, both ways: 1,5-Diaminopentane; 2-Oxobutanoate; L-dopa; 4-Aminobenzoate; 4-Amino-5-hydroxymethyl-2-methylpyrimidine; 5-Fluorouracil; 5-Methyltetrahydrofolate; 7-Aminoclonazepam; Acetate; Acetaldehyde; N-acetyl-D-glucosamine; (R)-Acetoin; Adenine; Adenosine; Adenosylcobalamin; L-alanine; L-alanyl-L-aspartate; L-alanyl-L-glutamine; L-alanyl-L-glutamate; L-alanylglycine; L-alanyl-L-histidine; L-alanyl-L-leucine; L-alanyl-L-threonine; Allantoin; 7-Amino Nitrozepam; L-arabinose; Arbutin; L-arginine; Arsenobetaine; L-asparagine; L-aspartate; Biotin; calcium(2+); Cob(I)alamin; Cob(II)alamin; Cadmium; cellobiose; L-cysteinylglycine; Chloramphenicol; Choline; Choline sulfate; Citrate; Chloride; Carbon dioxide; Co2+; L-Carnitine; cytosine; crotonobetaine; Cu2+; L-cysteine; Clonazepam; Gemcitabine; 2,2-Difluorodeoxyuridine; Dopamine; 2-deoxy-D-ribose; Ethanolamine; Ethanol; 5-Fluorocytosine; Fe2+; Fe3+; Ferrichrome; Folate; Formate; D-Fructose; D-Galactose; galactitol; D-Glucosamine; gamma-butyrobetaine; D-glucose; D-gluconate; L-glutamine; L-glutamate; Glycine; Glycyl-L-asparagine; Glycyl-L-aspartate; glycine betaine; Glycerol; Gly-Cys; Glycyl-L-glutamine; Glycyl-L-glutamate; Glycylleucine; Glycyl-L-methionine; Glycylphenylalanine; Glycylproline; Glycyl-L-tyrosine; Guanine; proton; Water; Hydrogen sulfide; Hg2+; L-histidine; Hypoxanthine; L-isoleucine; potassium; Kestose (2 fru, 1 glc inulin-type fructo-oligosaccharide); Kestopentaose (4 fru, 1 glc inulin-type fructo-oligosaccharide); Kestotetraose (3 fru, 1 glc inulin-type fructo-oligosaccharide); L-lactate; Lactulose; Lactose; L-leucine; L-lysine; L-malate; Maltose; Maltohexaose; maltotriose; D-Mannose; D-Methionine; L-methionine; L-methionyl-L-alanine; L-methionine-R-sulfoxide; L-Methionine Sulfoxide; magnesium; Mn2+; D-Mannitol; Menaquinone 7; Menaquinone 8; Sodium; Nicotinate; Nitrosochloramphenicol; Ammonium; NMN; Nitrite; Nitrate; Nitrazepam, Benzalin, Neozepam; O2; Ornithine; Lead; L-phenylalanine; Protoheme; hydrogenphosphate; (R)-Pantothenate; Diphosphate; L-proline; Putrescine; Pyridoxamine; Pyridoxal; Pyridoxine; Pyruvate; Ubiquinone-8; R406; R788 (Fostamatinib); D-ribose; Riboflavin; Salicin; D-glucitol; L-serine; sulfate; Spermidine; Succinate.

Boundary reactions, extracellular space, both ways: Sucrose; 5,6,7,8-Tetrahydrofolate; Thiamin; L-threonine; trimethylamine; Trimethylamine N-oxide; Trehalose; L-tryptophan; Tyramine; L-tyrosine; uracil; Urea; L-valine; Xanthine; Zinc.